One subsystem of CS_bin_14_pep (JianfengLiu1/Biohydrogen_GEMs_iMeta), a genome-scale metabolic model of an organism or community that the file does not name: 3 reactions and 1 gene.
The model file names no subsystems; reactions are grouped by the subsystem or pathway that their identifiers have in BiGG, VMH, KEGG or MetaCyc, so a group may be only a fragment of its pathway.

- Cellobiose + H2O <=> 2 D-Glucose in the cytosol. Beta-glucosidase (EC 3.2.1.21, 3.2.1.74), no gene assigned.
- H2O + Maltose 6'-phosphate <=> D-Glucose 6-phosphate + D-Glucose in the cytosol. Maltose 6  phosphate glucosidase (EC 3.2.1.122), no gene assigned.
- Maltose + Phosphate => H2O + Maltose 6'-phosphate in the cytosol. MNXR86162, encoded by CS_bin_14_GM000247.

Subsystem: Starch and sucrose metabolism